One subsystem of Gut microbiome atlas model msp_1221, a genome-scale metabolic model of [Mycoplasma] sp. CAG:776 (metagenomic species pangenome msp_1221): 19 reactions.
The model file names no subsystems; reactions are grouped by the subsystem or pathway that their identifiers have in BiGG, VMH, KEGG or MetaCyc, so a group may be only a fragment of its pathway.

1. ATP:L-methione S-adenosyltransferase, EC 2.5.1.6
   H2O + ATP + L-Methionine <=> Phosphate + PPi + S-Adenosyl-L-methionine  (cytosol)

2. L-Methionine methanethiol-lyase (deaminating), EC 4.4.1.11
   H2O + L-Methionine <=> NH3 + 2-Oxobutyrate + MTTL  (cytosol)

3. Acetyl-CoA:L-homoserine O-acetyltransferase, EC 2.3.1.31
   Acetyl-CoA + L-Homoserine => CoA + O-Acetyl-L-homoserine  (cytosol)

4. O-Acetyl-L-homoserine acetate-lyase (adding methanethiol), EC 2.5.1.49, 4.2.99.8, 4.2.99.10
   H2S + O-Acetyl-L-homoserine => Acetate + H+ + Homocysteine  (cytosol)

5. O-Acetyl-L-homoserine succinate-lyase (adding cysteine), EC 2.5.1.49, 4.2.99.9
   L-Cysteine + O-Acetyl-L-homoserine <=> Acetate + Cystathionine  (cytosol)

6. S-Adenosyl-L-homocysteine hydrolase, EC 3.3.1.1
   Adenosine + Homocysteine => H2O + S-Adenosyl-homocysteine  (cytosol)

7. S-Adenosyl-L-homocysteine homocysteinylribohydrolase, EC 3.2.2.9
   H2O + S-Adenosyl-homocysteine <=> Adenine + S-Ribosylhomocysteine  (cytosol)

8. O-Acetyl-L-homoserine acetate-lyase (adding methanethiol), EC 2.5.1.49
   H2S2O3 + O-Acetyl-L-homoserine + trdrd => Acetate + Sulfite + Homocysteine + trdox  (cytosol)

9. Succinyl-CoA:L-homoserine O-succinyltransferase, EC 2.3.1.46
   Succinyl-CoA + L-Homoserine => CoA + O-Succinyl-L-homoserine  (cytosol)

10. O-Succinyl-L-homoserine succinate-lyase (adding cysteine), EC 2.5.1.48, 4.2.99.9
   H2O + O-Succinyl-L-homoserine => NH3 + Succinate + H+ + 2-Oxobutyrate  (cytosol)

11. O-Succinyl-L-homoserine succinate-lyase (adding cysteine), EC 2.5.1.48, 4.2.99.9, 2.5.1.-
   H2S + O-Succinyl-L-homoserine => Succinate + H+ + Homocysteine  (cytosol)

12. L-Cystine Lysteine-lyase (deaminating), EC 4.4.1.1, 4.4.1.8
   H2O + L-Cystine <=> NH3 + Pyruvate + Thiocysteine  (cytosol)

13. L-cysteate bisulfite-lyase (deaminating), EC 4.4.1.25
   H2O + L-Cysteate => NH3 + Pyruvate + Sulfite  (cytosol)

14. L-Cysteine L-homocysteine-lyase (deaminating), EC 4.1.99.1, 4.4.1.1, 4.4.1.8
   H2O + L-Cysteine => NH3 + Pyruvate + H2S  (cytosol)

15. O3-Acetyl-L-serine acetate-lyase (adding hydrogen sulfide), EC 2.5.1.47, 2.5.1.65, 4.2.99.8
   H2S + O-Acetyl-L-serine => Acetate + H+ + L-Cysteine  (cytosol)

16. L-Cysteine:oxygen oxidoreductase, EC 1.13.11.20
   O2 + L-Cysteine => H+ + 3-Sulfinoalanine  (cytosol)

17. L-Cysteine:2-oxoglutarate aminotransferase, EC 2.6.1.3, 2.6.1.1
   2-Oxoglutarate + L-Cysteine <=> L-Glutamate + Mercaptopyruvate  (cytosol)

18. L-Cysteate:2-oxoglutarate aminotransferase, EC 2.6.1.1
   2-Oxoglutarate + L-Cysteate <=> L-Glutamate + 3-Sulfopyruvate  (cytosol)

19. 3-Sulfino-L-alanine:2-oxoglutarate aminotransferase, EC 2.6.1.1
   L-Glutamate + 3-Sulfinopyruvate => 2-Oxoglutarate + 3-Sulfinoalanine  (cytosol)

Subsystem: Cysteine and methionine metabolism